One subsystem of Oxford Tomato Core Model (corihart/Thesis_code), a genome-scale metabolic model of an organism or community that the file does not name: 8 reactions.

1. PHOSPHOGLUCMUT-RXN:|Phosphoglucomutase|, EC 5.4.2.2
   GLC-1-P ⇌ GLC-6-P  (p_00)

2. PHOSPHOGLUCMUT-RXN:|Phosphoglucomutase|, EC 5.4.2.2
   GLC-1-P ⇌ GLC-6-P  (c_00)

3. GLUCOKIN-RXN:Glucokinase, EC 2.7.1.2
   0.65 ATP + GLC + 0.35 aATP → GLC-6-P + 0.85 PROTON + 0.5 aADP + 0.5 ADP  (c_00)

4. GLUCOKIN-RXN:Glucokinase, EC 2.7.1.2
   0.1 aATP + 0.9 ATP + GLC → 0.9 PROTON + 0.8 ADP + 0.2 aADP + GLC-6-P  (p_00)

5. PHOSPHOGLUCMUT-RXN:|Phosphoglucomutase|, EC 5.4.2.2
   GLC-1-P ⇌ GLC-6-P  (p_12)

6. PHOSPHOGLUCMUT-RXN:|Phosphoglucomutase|, EC 5.4.2.2
   GLC-1-P ⇌ GLC-6-P  (c_12)

7. GLUCOKIN-RXN:Glucokinase, EC 2.7.1.2
   0.65 ATP + GLC + 0.35 aATP → GLC-6-P + 0.85 PROTON + 0.5 aADP + 0.5 ADP  (c_12)

8. GLUCOKIN-RXN:Glucokinase, EC 2.7.1.2
   0.1 aATP + 0.9 ATP + GLC → 0.9 PROTON + 0.8 ADP + 0.2 aADP + GLC-6-P  (p_12)

Subsystem: glucose and glucose-1-phosphate degradation